Riboflavin metabolism in Psychrobacter alimentarius
Subsystem of KBase model GCF_001606025.1, a genome-scale metabolic model of Psychrobacter alimentarius. It holds 9 reactions and 6 genes.
The model file names no subsystems; reactions are grouped by the subsystem or pathway that their identifiers have in BiGG, VMH, KEGG or MetaCyc, so a group may be only a fragment of its pathway.

- D-Ribulose5-phosphate → Formate + H+ + 3-4-dihydroxy-2-butanone4-phosphate in the cytosol. D-ribulose 5-phosphate formate-lyase (L-3,4-dihydroxybutan-2-one 4-phosphate-forming) (EC 4.1.99.12), encoded by ribA and ribBA. KEGG R07281.
- 4--1-D-Ribitylamino-5-aminouracil + 3-4-dihydroxy-2-butanone4-phosphate ⇌ 2 H2O + Phosphate + H+ + 6-7-Dimethyl-8--1-D-ribityllumazine in the cytosol. 5-amino-6-(D-ribitylamino)uracil butanedionetransferase (EC 2.5.1.78), encoded by ribH. KEGG R04457.
- H+ + 2 6-7-Dimethyl-8--1-D-ribityllumazine → Riboflavin + 4--1-D-Ribitylamino-5-aminouracil in the cytosol. 6,7-Dimethyl-8-(1-D-ribityl)lumazine:6,7-dimethyl-8-(1-D-ribityl)lumazine 2,3-butanediyltransferase (EC 2.5.1.9), encoded by A3K91_RS13770. KEGG R00066.
- ATP + Riboflavin ⇌ ADP + FMN + H+ in the cytosol. ATP:riboflavin 5'-phosphotransferase (EC 2.7.1.26), encoded by ribF. KEGG R00549.
- ATP + FMN → PPi + FAD in the cytosol. ATP:FMN adenylyltransferase (EC 2.7.7.2), encoded by ribF. KEGG R00161.
- 3 H2O + GTP → PPi + Formate + 3 H+ + 2,5-Diamino-6-(5'-phosphoribosylamino)-4-pyrimidineone in the cytosol. GTP 7,8-8,9-dihydrolase (diphosphate-forming) (EC 3.5.4.25), encoded by ribA and ribBA. KEGG R00425.
- H2O + H+ + 2,5-Diamino-6-(5'-phosphoribosylamino)-4-pyrimidineone → NH3 + 5-Amino-6--5-phosphoribosylaminouracil in the cytosol. 2,5-Diamino-6-hydroxy-4-(5-phosphoribosylamino)-pyrimidine 2-aminohydrolase (EC 3.5.4.26), encoded by ribD. KEGG R03459.
- NADP + 5-Amino-6--5-phosphoribitylaminouracil ⇌ NADPH + H+ + 5-Amino-6--5-phosphoribosylaminouracil in the cytosol. 5-amino-6-(5-phosphoribitylamino)uracil:NADP+ 1'-oxidoreductase (EC 1.1.1.193), encoded by ribD. KEGG R03458.
- H2O + 5-Amino-6--5-phosphoribitylaminouracil → Phosphate + 4--1-D-Ribitylamino-5-aminouracil in the cytosol. pyrimidine phosphatase (EC 3.1.3.-, 3.1.3.104), no gene assigned. KEGG R07280.